# Cardiolipin Biosynthesis CL(12:0/22:0/24:0/i-24:0) (SMP0191613)

Organism: Homo sapiens
Category: Metabolite Pathway / Metabolic

## Summary
Cardiolipin (CL) is an important component of the inner mitochondrial membrane where it constitutes about 20% of the total lipid composition. It is essential for the optimal function of numerous enzymes that are involved in mitochondrial energy metabolism (Wikipedia). Cardiolipin biosynthesis occurs mainly in the mitochondria, but there also exists an alternative synthesis route for CDP-diacylglycerol that takes place in the endoplasmic reticulum. This second route may supplement this pathway. All membrane-localized enzymes are coloured dark green in the image. First, dihydroxyacetone phosphate (or glycerone phosphate) from glycolysis is used by the cytosolic enzyme glycerol-3-phosphate dehydrogenase [NAD(+)] to synthesize sn-glycerol 3-phosphate. Second, the mitochondrial outer membrane enzyme glycerol-3-phosphate acyltransferase esterifies an acyl-group to the sn-1 position of sn-glycerol 3-phosphate to form 1-acyl-sn-glycerol 3-phosphate (lysophosphatidic acid or LPA). Third, the enzyme 1-acyl-sn-glycerol-3-phosphate acyltransferase converts LPA into phosphatidic acid (PA or 1,2-diacyl-sn-glycerol 3-phosphate) by esterifying an acyl-group to the sn-2 position of the glycerol backbone. PA is then transferred to the inner mitochondrial membrane to continue cardiolipin synthesis. Fourth, magnesium-dependent phosphatidate cytidylyltransferase catalyzes the conversion of PA into CDP-diacylglycerol. Fifth, CDP-diacylglycerol--glycerol-3-phosphate 3-phosphatidyltransferase synthesizes phosphatidylglycerophosphate (PGP). Sixth, phosphatidylglycerophosphatase and protein-tyrosine phosphatase dephosphorylates PGP to form phosphatidylglycerol (PG). Last, cardiolipin synthase catalyzes the synthesis of cardiolipin by transferring a phosphatidyl group from a second CDP-diacylglycerol to PG. It requires a divalent metal cation cofactor.

## References
PMID 16678169, PMID 21173190, PMID 22409430, PMID 16460752, PMID 24549054, PMID 7772607, PMID 14702039, PMID 17974005